Cysteine and methionine metabolism in Geobacillus thermoleovorans CCB_US3_UF5
Subsystem of Path2Models BMID000000140560, a genome-scale metabolic model of Geobacillus thermoleovorans CCB_US3_UF5. It holds 48 reactions and 61 genes.
The model assigns no subsystems; reactions are grouped by the KEGG pathway of their KEGG reaction, so a group may be only a fragment of its pathway. Arrows are two-way because the pipeline did not curate directions.

reaction | equation | compartment | EC | gene rule | PMID
ATP:L-aspartate 4-phosphotransferase | ATP + L-aspartate(1-) <=> 4-phosphonato-L-aspartic acid(2-) + ADP | intracellular | 2.7.2.4 | GTCCBUS3UF5_14690 or GTCCBUS3UF5_35780 or MetaCyc_GJY8_1523_MONOMER or MetaCyc_GJY8_3659_MONOMER | -
L-Aspartate-4-semialdehyde:NADP+ oxidoreductase (phosphorylating) | H(+) + 4-phosphonato-L-aspartic acid(2-) + NADPH <=> L-aspartate 4-semialdehyde + NADP(+) + phosphate | intracellular | 1.2.1.11 | GTCCBUS3UF5_14680 or MetaCyc_GJY8_1522_MONOMER | -
L-Homoserine:NAD+ oxidoreductase | H(+) + NADH(2-) + L-aspartate 4-semialdehyde <=> L-homoserine zwitterion + NAD(+) | intracellular | 1.1.1.3 | GTCCBUS3UF5_33190 | -
L-homoserine:NADP+ oxidoreductase | H(+) + L-aspartate 4-semialdehyde + NADPH <=> L-homoserine zwitterion + NADP(+) | intracellular | 1.1.1.3 | GTCCBUS3UF5_33190 or MetaCyc_GJY8_3399_MONOMER | -
Succinyl-CoA:L-homoserine O-succinyltransferase | CoA + O-succinyl-L-homoserinate(1-) <=> L-homoserine zwitterion + succinyl-CoA(5-) | intracellular | 2.3.1.46 | GTCCBUS3UF5_20850 | -
Acetyl-CoA:L-homoserine O-acetyltransferase | CoA + O-acetyl-L-homoserine zwitterion <=> acetyl-CoA(4-) + L-homoserine zwitterion | intracellular | 2.3.1.31 | - | -
acetyl-CoA:L-serine O-acetyltransferase | CoA + O-acetyl-L-serine zwitterion <=> acetyl-CoA(4-) + L-serine | intracellular | 2.3.1.30 | GTCCBUS3UF5_970 or MetaCyc_GJY8_118_MONOMER | -
L-Serine hydro-lyase | 2-aminoacrylic acid + H2O <=> L-serine | intracellular | 4.3.1.17 | GTCCBUS3UF5_13720 or GTCCBUS3UF5_13730 | -
L-serine hydro-lyase (adding homocysteine; L-cystathionine-forming) | H2O + L-cystathionine dizwitterion <=> homocysteine zwitterion + L-serine | intracellular | 4.2.1.22 | MetaCyc_GJY8_86_MONOMER or MetaCyc_GJY8_1811_MONOMER or MetaCyc_GJY8_2928_MONOMER | -
5-Methyltetrahydrofolate:L-homocysteine S-methyltransferase | L-methionine zwitterion + (6S)-5,6,7,8-tetrahydrofolate <=> homocysteine zwitterion + 5-methyltetrahydrofolate(2-) | intracellular | 2.1.1.13, 2.1.1.14 | GTCCBUS3UF5_7980 or GTCCBUS3UF5_2130 or GTCCBUS3UF5_7990 or MetaCyc_GJY8_861_MONOMER | -
L-cystathionine L-homocysteine-lyase (deaminating; pyruvate-forming) | H2O + L-cystathionine dizwitterion <=> homocysteine zwitterion + NH4(+) + pyruvate | intracellular | 4.4.1.8 | GTCCBUS3UF5_10310 or GTCCBUS3UF5_28630 or GTCCBUS3UF5_32830 or MetaCyc_GJY8_1090_MONOMER | -
5-Methyltetrahydropteroyltri-L-glutamate:L-homocysteine S-methyltransferase | homocysteine zwitterion + 5-methyltetrahydropteroyltri-L-glutamate(4-) <=> tetrahydropteroyltri-L-glutamate(4-) + L-methionine zwitterion | intracellular | 2.1.1.14 | GTCCBUS3UF5_2130 or GTCCBUS3UF5_7980 or GTCCBUS3UF5_7990 or MetaCyc_GJY8_241_MONOMER | -
R07396 | 4-methylthio-2-oxobutanoate + L-glutamate <=> 2-oxoglutarate + L-methionine zwitterion | intracellular | 2.6.1.2, 2.6.1.42, 2.6.1.5, 2.6.1.57, 2.6.1.6, 2.6.1.73 | GTCCBUS3UF5_11260 | -
L-cysteate:2-oxoglutarate aminotransferase | 2-oxoglutarate + L-cysteate(1-) <=> 3-sulfonatopyruvate(2-) + L-glutamate | intracellular | 2.6.1.1 | GTCCBUS3UF5_24590 | -
3-sulfino-L-alanine:2-oxoglutarate aminotransferase | 2-oxoglutarate + 3-sulfino-L-alanine <=> 3-sulfinyl-pyruvate + L-glutamate | intracellular | 2.6.1.-, 2.6.1.1 | GTCCBUS3UF5_24590 | -
L-Cysteine:2-oxoglutarate aminotransferase | 2-oxoglutarate + L-cysteine zwitterion <=> 3-mercaptopyruvate + L-glutamate | intracellular | 2.6.1.1, 2.6.1.3 | GTCCBUS3UF5_24590 | -
3-Mercaptopyruvate:cyanide sulfurtransferase | pyruvate + trioxidosulfanidosulfate(1-) <=> 3-mercaptopyruvate + HSO(3)(-) | intracellular | 2.8.1.2 | GTCCBUS3UF5_17940 | -
L-cysteine:2-oxoglutarate aminotransferase | 2-oxoglutarate + L-cysteine zwitterion <=> 3-mercaptopyruvate + glutamate(1-) | intracellular | 2.6.1.1 | GTCCBUS3UF5_24590 | -
3-Mercaptolactate:NAD+ oxidoreductase | H(+) + NADH(2-) + 3-mercaptopyruvate <=> NAD(+) + 3-Mercaptolactate | intracellular | 1.1.1.27 | GTCCBUS3UF5_5950 | -
O-acetyl-L-homoserine acetate-lyase (L-homocysteine forming) | H(+) + thioredoxin + trioxidosulfanidosulfate(1-) + O-acetyl-L-homoserine zwitterion <=> homocysteine zwitterion + thioredoxin disulfide + acetate + HSO(3)(-) | intracellular | 2.5.1.49 | GTCCBUS3UF5_10300 or GTCCBUS3UF5_3720 | -
O3-acetyl-L-serine:hydrogen-sulfide 2-amino-2-carboxyethyltransferase | acetate + L-cysteine zwitterion <=> O-acetyl-L-serine zwitterion + hydrogen sulfide | intracellular | 2.5.1.47, 2.5.1.49, 2.5.1.65, 4.2.99.8 | GTCCBUS3UF5_17570 or GTCCBUS3UF5_28640 or GTCCBUS3UF5_760 or MetaCyc_GJY8_86_MONOMER or MetaCyc_GJY8_1811_MONOMER or MetaCyc_GJY8_2928_MONOMER | -
O3-Acetyl-L-serine acetate-lyase (adding hydrogen sulfide) | H(+) + S-sulfo-L-cysteine + acetate <=> trioxidosulfanidosulfate(1-) + O-acetyl-L-serine zwitterion | intracellular | 2.5.1.47, 2.5.1.48 | MetaCyc_GJY8_86_MONOMER or MetaCyc_GJY8_1811_MONOMER or MetaCyc_GJY8_2928_MONOMER | -
O4-succinyl-L-homoserine:hydrogen sulfide S-(3-amino-3-carboxypropyl)transferase | O-succinyl-L-homoserinate(1-) + hydrogen sulfide <=> homocysteine zwitterion + succinate(2-) | intracellular | 2.5.1.-, 2.5.1.48, 4.2.99.9 | GTCCBUS3UF5_10300 | -
S-Adenosyl-L-methionine:L-homocysteine S-methyltransferase | H(+) + S-adenosyl-L-homocysteine + L-methionine zwitterion <=> homocysteine zwitterion + S-adenosyl-L-methionine | intracellular | 2.1.1.-, 2.1.1.10 | GTCCBUS3UF5_7990 or GTCCBUS3UF5_2130 or GTCCBUS3UF5_7980 or MetaCyc_GJY8_241_MONOMER | -
S-adenosyl-L-methionine carboxy-lyase [(5-deoxy-5-adenosyl)(3-aminopropyl)methylsulfonium-forming] | H(+) + S-adenosyl-L-methionine <=> CO(2) + S-adenosylmethioninaminium | intracellular | 4.1.1.50 | GTCCBUS3UF5_16250 or GTCCBUS3UF5_30690 or MetaCyc_GJY8_1679_MONOMER or MetaCyc_GJY8_3132_MONOMER | -
S-adenosylmethioninamine:putrescine 3-aminopropyltransferase | H(+) + spermidine(3+) + 5'-S-methyl-5'-thioadenosine <=> putrescine + S-adenosylmethioninaminium | intracellular | 2.5.1.16 | GTCCBUS3UF5_20180 or GTCCBUS3UF5_38260 or MetaCyc_GJY8_2071_MONOMER or MetaCyc_GJY8_3906_MONOMER | -
S-adenosylmethioninamine:spermidine 3-aminopropyltransferase | H(+) + 5'-S-methyl-5'-thioadenosine + spermine(4+) <=> spermidine(3+) + S-adenosylmethioninaminium | intracellular | 2.5.1.16, 2.5.1.22 | GTCCBUS3UF5_20180 or GTCCBUS3UF5_38260 | -
ATP:L-methionine S-adenosyltransferase | H2O + ATP + L-methionine zwitterion <=> diphosphate(3-) + S-adenosyl-L-methionine + phosphate | intracellular | 2.5.1.6 | GTCCBUS3UF5_32070 or MetaCyc_GJY8_3270_MONOMER | -
O-acetyl-L-homoserine:hydrogen sulfide S-(3-amino-3-carboxypropyl)transferase | O-acetyl-L-homoserine zwitterion + hydrogen sulfide <=> homocysteine zwitterion + acetate | intracellular | 2.5.1.49, 4.2.99.10, 4.2.99.8 | GTCCBUS3UF5_3720 or GTCCBUS3UF5_10300 or MetaCyc_GJY8_415_MONOMER | -
O-Acetyl-L-homoserine succinate-lyase (adding cysteine) | H(+) + acetate + L-cystathionine dizwitterion <=> L-cysteine zwitterion + O-acetyl-L-homoserine zwitterion | intracellular | 2.5.1.48, 2.5.1.49, 4.2.99.9 | GTCCBUS3UF5_10300 or MetaCyc_GJY8_1089_MONOMER | -
L-Cysteine hydrogen-sulfide-lyase (deaminating; pyruvate-forming) | H2O + L-cysteine zwitterion <=> H(+) + NH4(+) + pyruvate + hydrogen sulfide | intracellular | 4.1.99.1, 4.4.1.1, 4.4.1.8 | GTCCBUS3UF5_10310 or GTCCBUS3UF5_28630 or GTCCBUS3UF5_32830 or MetaCyc_GJY8_2927_MONOMER | -
L-Cystine L-Cysteine-lyase (deaminating) | H2O + L-cystine zwitterion <=> NH4(+) + pyruvate + 3-disulfanyl-L-alanine zwitterion | intracellular | 4.4.1.1, 4.4.1.8 | GTCCBUS3UF5_10310 or GTCCBUS3UF5_28630 or GTCCBUS3UF5_32830 | -
O-Succinyl-L-homoserine succinate-lyase (deaminating; 2-oxobutanoate-forming) | H(+) + H2O + O-succinyl-L-homoserinate(1-) <=> 2 H(+) + NH4(+) + 2-oxobutanoate + succinate(2-) | intracellular | 2.5.1.48, 4.2.99.9 | GTCCBUS3UF5_10300 or MetaCyc_GJY8_1089_MONOMER | -
L-cystathionine cysteine-lyase (deaminating; 2-oxobutanoate-forming) | H2O + L-cystathionine dizwitterion <=> NH4(+) + 2-oxobutanoate + L-cysteine zwitterion | intracellular | 4.4.1.1 | MetaCyc_GJY8_2927_MONOMER | -
O-Succinyl-L-homoserine succinate-lyase (adding cysteine) | H(+) + succinate(2-) + L-cystathionine dizwitterion <=> L-cysteine zwitterion + O-succinyl-L-homoserinate(1-) | intracellular | 2.5.1.48, 4.2.99.9 | GTCCBUS3UF5_10300 or MetaCyc_GJY8_1089_MONOMER | -
L-Methionine:oxygen oxidoreductase (deaminating) | H2O + dioxygen + L-methionine zwitterion <=> NH4(+) + hydrogen peroxide + 4-methylthio-2-oxobutanoate | intracellular | 1.4.3.2 | GTCCBUS3UF5_11260 | -
1,2-dihydroxy-5-(methylthio)pent-1-en-3-one:oxygen oxidoreductase (formate-forming) | H(+) + 4-methylthio-2-oxobutanoate + formate <=> dioxygen + 1,2-dihydroxy-3-keto-5-methylthiopentene | intracellular | 1.13.11.54 | GTCCBUS3UF5_11300 or MetaCyc_GJY8_1187_MONOMER | -
2-hydroxy-5-(methylthio)-3-oxopent-1-enyl phosphate phosphohydrolase | H2O + 5-(methylsulfanyl)-2,3-dioxopentyl phosphate(2-) <=> H(+) + 1,2-dihydroxy-3-keto-5-methylthiopentene + phosphate | intracellular | 3.1.3.77, 3.1.3.87 | GTCCBUS3UF5_11280 or MetaCyc_GJY8_1185_MONOMER or MetaCyc_GJY8_1186_MONOMER | -
1,2-dihydroxy-5-(methylthio)pent-1-en-3-one:oxygen oxidoreductase (formate- and CO-forming) | H(+) + dioxygen + 1,2-dihydroxy-3-keto-5-methylthiopentene <=> H(+) + 3-(methylthio)propionate + carbon monoxide(1+) + formate | intracellular | 1.13.11.53 | GTCCBUS3UF5_11300 | -
Trimethylaminoacetate:L-homosysteine S-methyltransferase | homocysteine zwitterion + betaine <=> N,N-dimethylglycine zwitterion + L-methionine zwitterion | intracellular | 2.1.1.5 | GTCCBUS3UF5_2130 or GTCCBUS3UF5_7980 or GTCCBUS3UF5_7990 | -
S-(5-deoxy-D-ribos-5-yl)-L-homocysteine homocysteine-lyase [(4S)-4,5-dihydroxypentan-2,3-dione-forming] | homocysteine zwitterion + (S)-4,5-dihydroxypentane-2,3-dione <=> S-(5-deoxy-D-ribos-5-yl)-L-homocysteine zwitterion | intracellular | 4.4.1.21 | MetaCyc_GJY8_3283_MONOMER | -
S-Adenosyl-L-homocysteine homocysteinylribohydrolase | adenine + S-(5-deoxy-D-ribos-5-yl)-L-homocysteine zwitterion <=> S-adenosyl-L-homocysteine + H2O | intracellular | 3.2.2.9 | GTCCBUS3UF5_28650 or MetaCyc_GJY8_2929_MONOMER | -
5-Methylthio-5-deoxy-D-ribose-1-phosphate ketol-isomerase | S-methyl-5-thio-alpha-D-ribose 1-phosphate(2-) <=> S-methyl-5-thio-D-ribulose 1-phosphate(2-) | intracellular | 5.3.1.23 | GTCCBUS3UF5_11230 or MetaCyc_GJY8_1180_MONOMER | -
S-methyl-5-thio-D-ribulose-1-phosphate hydro-lyase | H2O + 5-(methylsulfanyl)-2,3-dioxopentyl phosphate(2-) <=> S-methyl-5-thio-D-ribulose 1-phosphate(2-) | intracellular | 4.2.1.109 | GTCCBUS3UF5_11290 or MetaCyc_GJY8_1186_MONOMER | -
ATP:S5-methyl-5-thio-D-ribose 1-phosphotransferase | H(+) + S-methyl-5-thio-alpha-D-ribose 1-phosphate(2-) + ADP <=> ATP + 5-S-methyl-5-thio-alpha-D-ribofuranose | intracellular | 2.7.1.100 | GTCCBUS3UF5_11240 or MetaCyc_GJY8_1181_MONOMER | -
Methylthioadenosine methylthioribohydrolase | adenine + 5-S-methyl-5-thio-alpha-D-ribofuranose <=> 5'-S-methyl-5'-thioadenosine + H2O | intracellular | 3.2.2.16, 3.2.2.9 | GTCCBUS3UF5_28650 or MetaCyc_GJY8_2929_MONOMER | -
S-methyl-5'-thioadenosine:phosphate S-methyl-5-thio-alpha-D-ribosyl-transferase | adenine + S-methyl-5-thio-alpha-D-ribose 1-phosphate(2-) <=> 5'-S-methyl-5'-thioadenosine + phosphate | intracellular | 2.4.2.28 | MetaCyc_GJY8_2929_MONOMER | -
2,3-diketo-5-methylthiopentyl-1-phosphate keto---enol-isomerase | 5-(methylsulfanyl)-2,3-dioxopentyl phosphate(2-) <=> 5-(methylsulfanyl)-2,3-dioxopentyl phosphate(2-) | intracellular | 3.1.3.77, 5.3.2.-, 5.3.2.5 | GTCCBUS3UF5_11270 | -

Genes: GTCCBUS3UF5_14690, GTCCBUS3UF5_35780, MetaCyc_GJY8_1523_MONOMER, MetaCyc_GJY8_3659_MONOMER, GTCCBUS3UF5_14680, MetaCyc_GJY8_1522_MONOMER, GTCCBUS3UF5_33190, MetaCyc_GJY8_3399_MONOMER, GTCCBUS3UF5_11260, GTCCBUS3UF5_11280, MetaCyc_GJY8_1185_MONOMER, MetaCyc_GJY8_1186_MONOMER, GTCCBUS3UF5_11300, MetaCyc_GJY8_1187_MONOMER, GTCCBUS3UF5_11270, GTCCBUS3UF5_11290, GTCCBUS3UF5_11230, MetaCyc_GJY8_1180_MONOMER, GTCCBUS3UF5_11240, MetaCyc_GJY8_1181_MONOMER, GTCCBUS3UF5_28650, MetaCyc_GJY8_2929_MONOMER, GTCCBUS3UF5_20180, GTCCBUS3UF5_38260, MetaCyc_GJY8_2071_MONOMER, MetaCyc_GJY8_3906_MONOMER, GTCCBUS3UF5_16250, GTCCBUS3UF5_30690, MetaCyc_GJY8_1679_MONOMER, MetaCyc_GJY8_3132_MONOMER, GTCCBUS3UF5_7980, GTCCBUS3UF5_2130, GTCCBUS3UF5_7990, MetaCyc_GJY8_861_MONOMER, GTCCBUS3UF5_10310, GTCCBUS3UF5_28630, GTCCBUS3UF5_32830, MetaCyc_GJY8_1090_MONOMER, MetaCyc_GJY8_241_MONOMER, GTCCBUS3UF5_32070, MetaCyc_GJY8_3270_MONOMER, GTCCBUS3UF5_10300, GTCCBUS3UF5_17570, GTCCBUS3UF5_28640, GTCCBUS3UF5_760, MetaCyc_GJY8_86_MONOMER, MetaCyc_GJY8_1811_MONOMER, MetaCyc_GJY8_2928_MONOMER, GTCCBUS3UF5_970, MetaCyc_GJY8_118_MONOMER, GTCCBUS3UF5_13720, GTCCBUS3UF5_13730, GTCCBUS3UF5_24590, MetaCyc_GJY8_2927_MONOMER, GTCCBUS3UF5_17940, GTCCBUS3UF5_5950, GTCCBUS3UF5_20850, MetaCyc_GJY8_1089_MONOMER, GTCCBUS3UF5_3720, MetaCyc_GJY8_415_MONOMER, MetaCyc_GJY8_3283_MONOMER